One subsystem of L_lactis_NZ9000 (DriesClose/Validation-PaRMMoSaHN), a genome-scale metabolic model of an organism or community that the file does not name: 18 reactions and 6 genes.

reaction | equation | compartment | EC | gene rule | PMID
Adenosine:phosphate alpha-D-ribosyltransferase | Phosphate + Adenosine <=> Adenine + Ribose 1-phosphate | cytosol | 2.4.2.1 | KDHFCO_08290 | -
AMP:diphosphate phospho-D-ribosyltransferase | PRPP + Adenine => PPi + H+ + AMP | cytosol | 2.4.2.7 | KDHFCO_00090 or KDHFCO_03220 or KDHFCO_05205 | -
Deoxyadenosine:orthophosphate ribosyltransferase | Phosphate + Deoxyadenosine <=> Adenine + deoxyribose-1-phosphate | cytosol | 2.4.2.1 | KDHFCO_08290 | -
Deoxyguanosine:orthophosphate ribosyltransferase | Phosphate + Deoxyguanosine <=> Guanine + deoxyribose-1-phosphate | cytosol | 2.4.2.2, 2.4.2.4 | KDHFCO_05560 or KDHFCO_08290 | -
GMP:diphosphate 5-phospho-alpha-D-ribosyltransferase | PRPP + Guanine => PPi + H+ + GMP | cytosol | 2.4.2.7 | KDHFCO_00090 or KDHFCO_03220 or KDHFCO_05205 or KDHFCO_07060 | -
guanosine:phosphate alpha-D-ribosyltransferase | Phosphate + Guanosine <=> Ribose 1-phosphate + Guanine | cytosol | 2.4.2.1 | KDHFCO_08290 | -
inosine:phosphate alpha-D-ribosyltransferase | Phosphate + Inosine <=> Ribose 1-phosphate + HYXN | cytosol | 2.4.2.1 | KDHFCO_08290 | -
IMP:diphosphate phospho-D-ribosyltransferase | PRPP + HYXN => PPi + H+ + IMP | cytosol | 2.4.2.8 | KDHFCO_00090 or KDHFCO_05205 | -
Deoxyinosine:orthophosphate ribosyltransferase | Phosphate + Deoxyinosine <=> HYXN + deoxyribose-1-phosphate | cytosol | 2.4.2.2, 2.4.2.4 | KDHFCO_05560 or KDHFCO_08290 | -
deoxyuridine:orthophosphate 2-deoxy-D-ribosyltransferase | Phosphate + Deoxyuridine <=> Uracil + deoxyribose-1-phosphate | cytosol | 2.4.2.2, 2.4.2.4 | KDHFCO_05560 or KDHFCO_08290 | -
purine-nucleoside:phosphate ribosyltransferase | Phosphate + Nebularine <=> Ribose 1-phosphate + Purine | cytosol | 2.4.2.1 | KDHFCO_08290 | -
N-Ribosylnicotinamide:orthophosphate ribosyltransferase | Phosphate + N-Ribosylnicotinamide => H+ + Ribose 1-phosphate + Nicotinamide | cytosol | 2.4.2.1 | KDHFCO_08290 | -
Nicotinate D-ribonucleoside:orthophosphate ribosyltransferase | Phosphate + Nicotinate D-ribonucleoside => H+ + Ribose 1-phosphate + Niacin | cytosol | 2.4.2.1 | KDHFCO_08290 | -
Xanthosine:orthophosphate ribosyltransferase | Phosphate + Xanthosine => Ribose 1-phosphate + XAN | cytosol | 2.4.2.1 | KDHFCO_08290 | -
XMP:pyrophosphate phosphoribosyltransferase | PRPP + XAN => PPi + H+ + XMP | cytosol | 2.4.2.22 | KDHFCO_00090 or KDHFCO_05205 or KDHFCO_07060 | -
6-thioinosine 5'-monophosphate:diphosphate phospho-D-ribosyltransferase | PRPP + Mercaptopurine <=> PPi + 6-Thioinosine 5'-monophosphate | cytosol | 2.4.2.8 | KDHFCO_00090 or KDHFCO_05205 | -
6-methylthiopurine 5'-monophosphate ribonucleotide:diphosphate phospho-D-ribosyltransferase | PRPP + 6-Methylmercaptopurine => PPi + 6-Methylthioinosine-5'-monophosphate | cytosol | 2.4.2.8 | KDHFCO_00090 or KDHFCO_05205 | -
6-thioguanosine monophosphate:diphosphate phospho-D-ribosyltransferase | PRPP + Thioguanine <=> PPi + 6-Thioguanosine monophosphate | cytosol | 2.4.2.8 | KDHFCO_00090 or KDHFCO_05205 | -

Genes: KDHFCO_00090, KDHFCO_03220, KDHFCO_05205, KDHFCO_07060, KDHFCO_08290, KDHFCO_05560

Subsystem: guanine and guanosine salvage